D2R18 (sirno/niche_expansion_data), a genome-scale metabolic model of an organism or community that the file does not name: subsystems with one or two reactions
The model file names no subsystems; reactions are grouped by the subsystem or pathway that their identifiers have in BiGG, VMH, KEGG or MetaCyc, so a group may be only a fragment of its pathway.

1. Dehydrogluconokinase, EC 2.7.1.13
   ATP + 2 H+ + 2-Dehydro-D-gluconate => ADP + 6-Phospho-2-dehydro-D-gluconate  (cytosol)
2. Phosphogluconate 2 dehydrogenase, EC 1.1.1.43
   Nicotinamide adenine dinucleotide phosphate - reduced + 6-Phospho-2-dehydro-D-gluconate <=> 6-Phospho-D-gluconate + 2 H+ + Nicotinamide adenine dinucleotide phosphate  (cytosol)
   Genes: SEED_fig_6666666_289147_peg_3155
Subsystem: Glycolysis

1. HPA permease
   H+ [periplasm] + 3 Hydroxyphenylacetic acid [periplasm] => H+ [cytosol] + 3 Hydroxyphenylacetic acid [cytosol]
   Genes: SEED_fig_6666666_289147_peg_2068
2. HPA monooxygenase, EC 1.14.14.9
   H+ + Nicotinamide adenine dinucleotide - reduced + O2 + 3 Hydroxyphenylacetic acid => H2O + Nicotinamide adenine dinucleotide + 3-4-Dihydroxyphenylacetate  (cytosol)
   Genes: SEED_fig_6666666_289147_peg_2842 and SEED_fig_6666666_289147_peg_2844
Subsystem: Aromatic Acid Breakdown

1. 3-oxoadipyl-CoA thiolase, EC 2.3.1.174
   Coenzyme A + 3-Oxoadipyl-CoA => Acetyl-CoA + Succinyl-CoA  (cytosol)
   Genes: SEED_fig_6666666_289147_peg_3472 or SEED_fig_6666666_289147_peg_3686
Subsystem: Benzoate degradation

1. 4-Aminobutyraldehyde:NAD+ oxidoreductase, EC 1.2.1.3
   4-Aminobutanal + H2O + Nicotinamide adenine dinucleotide phosphate => 4-Aminobutanoate + 2 H+ + Nicotinamide adenine dinucleotide phosphate - reduced  (cytosol)
   Genes: SEED_fig_6666666_289147_peg_229
Subsystem: Urea cycle and metabolism of amino groups

1. 4 carboxy 2 hydroxymuconate 6 semialdehyde dehydrogenase, EC 1.2.1.60
   H2O + Nicotinamide adenine dinucleotide + 2-Hydroxy-5-carboxymethylmuconate-Semialdehyde => 2 H+ + Nicotinamide adenine dinucleotide - reduced + 5-Carboxymethyl-2-hydroxymuconate  (cytosol)
2. 2-hydroxyhepta-2,4-diene-1,7-dioate isomerase
   2-Hydroxyhepta-2-4-dienedioate <=> 2-Oxohept-3-ene-1,7-dioate  (cytosol)
   Genes: SEED_fig_6666666_289147_peg_195 or SEED_fig_6666666_289147_peg_2178
Subsystem: Tyrosine metabolism

1. [acyl-carrier-protein] phosphodiesterase, EC 3.1.4.14
   Acyl carrier protein + H2O => Apoprotein + H+ + Pantetheine 4'-phosphate  (cytosol)
   Genes: SEED_fig_6666666_289147_peg_302
Subsystem: Vitamins & Cofactor Biosynthesis

1. Acetoin dehydrogenase
   Coenzyme A + Nicotinamide adenine dinucleotide + R Acetoin => Acetaldehyde + Acetyl-CoA + H+ + Nicotinamide adenine dinucleotide - reduced  (cytosol)
   Genes: SEED_fig_6666666_289147_peg_12 or SEED_fig_6666666_289147_peg_3486
Subsystem: Alternate Carbon, Butanediol Metabolism

1. Adenylate kinase (Inorganic triphosphate), EC 2.7.4.3
   AMP + Inorganic triphosphate <=> ADP + Diphosphate  (cytosol)
   Genes: SEED_fig_6666666_289147_peg_262
2. CTP synthase  NH3, EC 6.3.4.2
   ATP + Ammonium + UTP => ADP + CTP + 2 H+ + Phosphate  (cytosol)
   Genes: SEED_fig_6666666_289147_peg_1222
Subsystem: Nucleotide Metabolism

1. AICART2, EC 6.3.4.23
   5-Amino-1-(5-Phospho-D-ribosyl)imidazole-4-carboxamide + ATP + Formate => ADP + 5-Formamido-1-(5-phospho-D-ribosyl)imidazole-4-carboxamide + Phosphate  (cytosol)
2. Gnnuc, EC 3.2.2.8
   Guanosine + H2O => Guanine + D-Ribose  (cytosol)
   Genes: SEED_fig_6666666_289147_peg_2465
Subsystem: Purine metabolism

1. Phosphoribosylaminoimidazole carboxylase  ATP dependent
   5-amino-1-(5-phospho-D-ribosyl)imidazole + ATP + CO2 + H2O => 5-amino-1-(5-phospho-D-ribosyl)imidazole-4-carboxylate + ADP + 2 H+ + Phosphate  (cytosol)
   Genes: SEED_fig_6666666_289147_peg_88 and SEED_fig_6666666_289147_peg_89
Subsystem: Purine metabolism (De novo)

1. Phosphoribosylaminoimidazole carboxylase, EC 4.1.1.21
   5-amino-1-(5-phospho-D-ribosyl)imidazole + CO2 <=> 5-amino-1-(5-phospho-D-ribosyl)imidazole-4-carboxylate + H+  (cytosol)
   Genes: SEED_fig_6666666_289147_peg_89 or (SEED_fig_6666666_289147_peg_88 and SEED_fig_6666666_289147_peg_89)
Subsystem: IMP Biosynthesis

1. D-alanine transaminase, EC 2.6.1.21
   2-Oxoglutarate + D-Alanine <=> D-Glutamate + Pyruvate  (cytosol)
   Genes: SEED_fig_6666666_289147_peg_3632
Subsystem: Stickland Reaction

1. Alcohol dehydrogenase  glycerol  NADP, EC 1.1.1.72
   D-Glyceraldehyde + H+ + Nicotinamide adenine dinucleotide phosphate - reduced => Glycerol + Nicotinamide adenine dinucleotide phosphate  (cytosol)
   Genes: SEED_fig_6666666_289147_peg_1753
2. D-Glyceraldehyde dehydrogenase, EC 1.2.1.3
   D-Glyceraldehyde + H2O + Nicotinamide adenine dinucleotide => (R)-Glycerate + 2 H+ + Nicotinamide adenine dinucleotide - reduced  (cytosol)
   Genes: SEED_fig_6666666_289147_peg_229 or SEED_fig_6666666_289147_peg_3356
Subsystem: Glycerolipid metabolism

1. Peroxidase (multiple substrates), EC 1.11.1.7
   Hydrogen peroxide + Methanol => Formaldehyde + 2 H2O  (cytosol)
   Genes: SEED_fig_6666666_289147_peg_1281
2. Aldehyde dehydrogenase  formaldehyde  NAD, EC 1.2.1.46
   Formaldehyde + H2O + Nicotinamide adenine dinucleotide => Formate + 2 H+ + Nicotinamide adenine dinucleotide - reduced  (cytosol)
   Genes: SEED_fig_6666666_289147_peg_3356
Subsystem: Redox Metabolism

1. Betaine-aldehyde dehydrogenase, EC 1.2.1.8
   Betaine aldehyde + H2O + Nicotinamide adenine dinucleotide => Glycine betaine + 2 H+ + Nicotinamide adenine dinucleotide - reduced  (cytosol)
   Genes: SEED_fig_6666666_289147_peg_1807 or SEED_fig_6666666_289147_peg_3356
2. Glycine-cleavage complex, EC 1.4.4.2
   Glycine + H+ + Lipoylprotein => CO2 + S Aminomethyldihydrolipoylprotein  (cytosol)
Subsystem: Glycine, serine and threonine metabolism

1. Betaine-aldehyde dehydrogenase, EC 1.2.1.8
   Betaine aldehyde + H2O + Nicotinamide adenine dinucleotide phosphate => Glycine betaine + 2 H+ + Nicotinamide adenine dinucleotide phosphate - reduced  (cytosol)
   Genes: SEED_fig_6666666_289147_peg_1807
2. CHOLINE-SULFATASE-RXN, EC 3.1.6.6
   H2O + Choline sulfate => Choline + H+ + Sulfate  (cytosol)
   Genes: SEED_fig_6666666_289147_peg_1806
Subsystem: Alternate Carbon and Nitrogen source, Amines and Polyamines Metabolism

1. Choline dehydrogenase  FAD dependent, EC 1.1.99.1
   Choline + Flavin adenine dinucleotide oxidized => Betaine aldehyde + Flavin adenine dinucleotide reduced  (cytosol)
   Genes: SEED_fig_6666666_289147_peg_188
Subsystem: Other function

1. CODH2r
   H2O + 2 Ferredoxin (oxidized) 2[4Fe-4S] + Carbon monoxide => CO2 + 2 H+ + 2 Ferredoxin (reduced) 2[4Fe-4S]  (cytosol)
   Genes: SEED_fig_6666666_289147_peg_1645 and SEED_fig_6666666_289147_peg_1646 and SEED_fig_6666666_289147_peg_1647
Subsystem: Methanogenesis

1. Dihydroneopterin aldolase
   Dihydroneopterin => Glycolaldehyde + 2 Amino 4 hydroxy 6 hydroxymethyl 7 8 dihydropteridine  (cytosol)
   Genes: SEED_fig_6666666_289147_peg_1427
2. Dihydropteroate synthase
   4-Aminobenzoate + 2 Amino 4 hydroxy 6 hydroxymethyl 7 8 dihydropteridine => Dihydropteroate + H2O  (cytosol)
   Genes: SEED_fig_6666666_289147_peg_1971
Subsystem: Folate biosynthesis

1. GTP cyclohydrolase II
   GTP + 3 H2O => Formate + 2 H+ + Diphosphate + 2 5 Diamino 6 hydroxy 4 5 phosphoribosylamino pyrimidine  (cytosol)
   Genes: SEED_fig_6666666_289147_peg_1909 or SEED_fig_6666666_289147_peg_3456
2. Diaminohydroxyphosphoribosylaminopyrimidine deaminase
   H+ + H2O + 2 5 Diamino 6 hydroxy 4 5 phosphoribosylamino pyrimidine => 5-Amino-6-(5'-phosphoribosylamino)uracil + Ammonium  (cytosol)
   Genes: SEED_fig_6666666_289147_peg_1904
Subsystem: Riboflavin metabolism

1. Formate dehydrogenase, EC 1.2.1.2
   Formate + Nicotinamide adenine dinucleotide => CO2 + Nicotinamide adenine dinucleotide - reduced  (cytosol)
   Genes: SEED_fig_6666666_289147_peg_2963 or SEED_fig_6666666_289147_peg_346 or SEED_fig_6666666_289147_peg_957
Subsystem: Methane metabolism

1. FMN reductase  NADPH dependent
   FMN + H+ + Nicotinamide adenine dinucleotide phosphate - reduced => Nicotinamide adenine dinucleotide phosphate + Flavin mononucleotide reduced  (cytosol)
Subsystem: Membrane bioenergetics

1. Ferredoxin---NADP+ reductase, EC 1.18.1.2
   H+ + Nicotinamide adenine dinucleotide phosphate + 2 Reduced ferredoxin <=> Nicotinamide adenine dinucleotide phosphate - reduced + 2 Oxidized ferredoxin  (cytosol)
Subsystem: Photosynthesis

1. D-galactarte transport via proton symport, reversible
   D-Galactarate [extracellular space] + H+ [extracellular space] <=> D-Galactarate [cytosol] + H+ [cytosol]
Subsystem: Putative Transporters

1. Glycine cleavage complex, EC 2.1.2.10
   5,6,7,8-Tetrahydrofolate + S Aminomethyldihydrolipoylprotein => 5,10-Methylenetetrahydrofolate + Ammonium + Dihydrolipolprotein  (cytosol)
   Genes: SEED_fig_6666666_289147_peg_2052 or SEED_fig_6666666_289147_peg_2064
Subsystem: One carbon pool by folate

1. GGLUCT2
   5 L Glutamyl L alanine => L-Alanine + 5-Oxoproline  (cytosol)
Subsystem: Membrane Metabolism

1. Glyoxalase I; Ni-dependent, EC 4.4.1.5
   (R)-S-Lactoylglutathione <=> Reduced glutathione + Methylglyoxal  (cytosol)
   Genes: SEED_fig_6666666_289147_peg_152
Subsystem: Calvin cycle/Pentose phosphate pathway

1. Bidirectional [NiFe] Hydrogenase, EC 1.12.1.5
   H2 + Nicotinamide adenine dinucleotide phosphate => H+ + Nicotinamide adenine dinucleotide phosphate - reduced  (cytosol)
   Genes: SEED_fig_6666666_289147_peg_2716
Subsystem: Hydrogen production

1. B-ketoacyl synthetase (palmitate, n-C16:0), EC 2.3.1.85
   Acetyl-CoA + 20 H+ + 7 Malonyl-CoA + 14 Nicotinamide adenine dinucleotide phosphate - reduced => 7 CO2 + 8 Coenzyme A + 6 H2O + Hexadecanoate (n-C16:0) + 14 Nicotinamide adenine dinucleotide phosphate  (cytosol)
   Genes: (SEED_fig_6666666_289147_peg_2354 and SEED_fig_6666666_289147_peg_2415) or (SEED_fig_6666666_289147_peg_2332 and SEED_fig_6666666_289147_peg_2501 and SEED_fig_6666666_289147_peg_2506 and SEED_fig_6666666_289147_peg_3506) or (SEED_fig_6666666_289147_peg_2501 and SEED_fig_6666666_289147_peg_2506 and SEED_fig_6666666_289147_peg_3506 and SEED_fig_6666666_289147_peg_531)
Subsystem: Fatty acid elongation

1. Alpha glucosidase, EC 3.2.1.20
   H2O + Maltose => 2 D-Glucose  (cytosol)
   Genes: SEED_fig_6666666_289147_peg_474
Subsystem: Starch and sucrose metabolism

1. Myo Inositol 1 phosphate synthase, EC 5.5.1.4
   D-Glucose 6-phosphate => 1D-myo-Inositol 1-phosphate  (cytosol)
Subsystem: Inositol phosphate metabolism

1. Methylmalonate-semialdehyde dehydrogenase (propanol), EC 1.2.1.87
   Coenzyme A + Nicotinamide adenine dinucleotide + Propanal <=> H+ + Nicotinamide adenine dinucleotide - reduced + Propanoyl-CoA  (cytosol)
   Genes: SEED_fig_6666666_289147_peg_589
Subsystem: 1 2 Propanediol Catabolism

1. Methylmalonate-semialdehyde dehydrogenase (malonic semialdehyde), EC 1.2.1.27
   Coenzyme A + Malonate semialdehyde + Nicotinamide adenine dinucleotide => Acetyl-CoA + CO2 + Nicotinamide adenine dinucleotide - reduced  (cytosol)
   Genes: SEED_fig_6666666_289147_peg_589
Subsystem: Inositol Metabolism

1. NADH dehydrogenase (ubiquinone-8 & 3.5 protons), EC 1.6.5.3
   4.5 H+ [cytosol] + Nicotinamide adenine dinucleotide - reduced [cytosol] + Ubiquinone-8 [cytosol] => Nicotinamide adenine dinucleotide [cytosol] + Ubiquinol-8 [cytosol] + 3.5 H+ [extracellular space]
   Genes: SEED_fig_6666666_289147_peg_2598
2. Succinyl-coA reductase (NADPH), EC 1.2.1.76
   H+ + Nicotinamide adenine dinucleotide phosphate - reduced + Succinyl-CoA <=> Coenzyme A + Nicotinamide adenine dinucleotide phosphate + Succinic semialdehyde  (cytosol)
   Genes: SEED_fig_6666666_289147_peg_2790
Subsystem: Oxidoreduction of electron transfer metabolites

1. Nicotinate-mononucleotide adenylyltransferase, EC 6.3.5.1
   ATP + Deamino-NAD+ + L-Glutamine + H2O => AMP + L-Glutamate + H+ + Nicotinamide adenine dinucleotide + Diphosphate  (cytosol)
   Genes: SEED_fig_6666666_289147_peg_3234
2. Purine nucleoside phosphorylase, EC 2.4.2.1
   Phosphate + N Ribosylnicotinamide C11H15N2O5 <=> H+ + Nicotinamide + Alpha-D-Ribose 1-phosphate  (cytosol)
   Genes: SEED_fig_6666666_289147_peg_3187 or SEED_fig_6666666_289147_peg_3198
Subsystem: NAD Metabolism

1. NDH 1
   3 H+ [cytosol] + Nicotinamide adenine dinucleotide phosphate - reduced [cytosol] + Menaquinone 6 [cytosol] => Nicotinamide adenine dinucleotide phosphate [cytosol] + 2 H+ [extracellular space] + Menaquinol 6 [cytosol]
   Genes: SEED_fig_6666666_289147_peg_2592
Subsystem: Respiratory chain

1. Ammomnium proton dissociation
   H+ + Ammonia <=> Ammonium  (cytosol)
   Genes: none (spontaneous)
Subsystem: Other

1. Nucleoside-triphosphatase (ATP), EC 3.6.4.9
   ATP + H2O => ADP + H+ + Phosphate  (cytosol)
   Genes: SEED_fig_6666666_289147_peg_2995 or SEED_fig_6666666_289147_peg_61 or SEED_fig_6666666_289147_peg_756
2. ATP maintenance requirement, EC 3.6.1.15, 3.6.1.3, 3.6.1.5
   ATP + H2O => ADP + H+ + Phosphate  (cytosol)
   Genes: none (spontaneous)
Subsystem: Biomass and maintenance functions

1. 5-Oxoproline amidohydrolase (ATP-hydrolysing) (ir), EC 3.5.2.9
   ATP + 2 H2O + 5-Oxoproline => ADP + L-Glutamate + H+ + Phosphate  (cytosol)
   Genes: SEED_fig_6666666_289147_peg_1614
Subsystem: Glutathione metabolism

1. Ornithine transport via ABC system, EC 3.6.3.21
   ATP [cytosol] + H2O [cytosol] + Ornithine [extracellular space] => ADP [cytosol] + H+ [cytosol] + Ornithine [cytosol] + Phosphate [cytosol]
   Genes: SEED_fig_6666666_289147_peg_1570 or (SEED_fig_6666666_289147_peg_1216 and SEED_fig_6666666_289147_peg_3266 and SEED_fig_6666666_289147_peg_3267 and SEED_fig_6666666_289147_peg_3268)
Subsystem: ORN transport

1. Pyruvate dehydrogenase (lipoamide), EC 1.2.4.1
   H+ + Pyruvate + Lipoamide => CO2 + S-Acetyldihydrolipoamide  (cytosol)
   Genes: SEED_fig_6666666_289147_peg_594
2. Pyruvate dehydrogenase (dihydrolipoamide) reversible, EC 2.3.1.12
   Coenzyme A + S-Acetyldihydrolipoamide <=> Acetyl-CoA + Dihydrolipoamide  (cytosol)
Subsystem: Gluconeogenesis

1. Polyphosphate kinase
   ATP + Diphosphate => ADP + Inorganic triphosphate  (cytosol)
   Genes: SEED_fig_6666666_289147_peg_1828 or SEED_fig_6666666_289147_peg_278
2. Polyphosphate kinase
   ATP + Phosphate => ADP + Diphosphate  (cytosol)
   Genes: SEED_fig_6666666_289147_peg_278
Subsystem: Respiration

1. Pyridoxine oxidase, EC 1.4.3.5
   O2 + Pyridoxine => Hydrogen peroxide + Pyridoxal  (cytosol)
   Genes: SEED_fig_6666666_289147_peg_530
Subsystem: Vitamin B6 metabolism

1. Pyridoxal oxidase, EC 1.4.3.5
   2 Hydrogen peroxide + Pyridoxamine => 2 H2O + Ammonium + 0.5 O2 + Pyridoxal  (cytosol)
   Genes: SEED_fig_6666666_289147_peg_530
Subsystem: Pyridoxine Metabolism

1. Raffinose hydrolase, EC 3.2.1.26
   H2O + Raffinose => D-Fructose + Melibiose  (periplasm)
Subsystem: Alternate Carbon source

1. D sorbitol transport in via proton symport
   H+ [extracellular space] + D-Sorbitol [extracellular space] => H+ [cytosol] + D-Sorbitol [cytosol]
Subsystem: Secondary transporters

1. SHCHF2
   Fe2+ + Sirohydrochlorin 2 => 2 H+ + Siroheme  (cytosol)
   Genes: SEED_fig_6666666_289147_peg_3171
Subsystem: Cofactor Metabolism

1. Serine-pyruvate aminotransferase, EC 2.6.1.51
   Pyruvate + L-Serine <=> L-Alanine + Hydroxypyruvate  (cytosol)
   Genes: SEED_fig_6666666_289147_peg_189
Subsystem: Alanine, aspartate and glutamate metabolism

1. Succinate transport via ABC system
   ATP [cytosol] + H2O [cytosol] + Succinate [extracellular space] => ADP [cytosol] + H+ [cytosol] + Phosphate [cytosol] + Succinate [cytosol]
   Genes: SEED_fig_6666666_289147_peg_2854
Subsystem: SUCC transport

1. DTDP-4-dehydrorhamnose reductase, EC 1.1.1.133
   DTDP-L-rhamnose + Nicotinamide adenine dinucleotide phosphate <=> DTDP-4-dehydro-6-deoxy-L-mannose + H+ + Nicotinamide adenine dinucleotide phosphate - reduced  (cytosol)
   Genes: SEED_fig_6666666_289147_peg_1172
Subsystem: Lipopolysaccharide biosynthesis

1. Hydrogen peroxide reductase (thioredoxin), EC 1.11.1.16
   Hydrogen peroxide + Reduced thioredoxin => 2 H2O + Oxidized thioredoxin  (cytosol)
   Genes: (SEED_fig_6666666_289147_peg_1404 and SEED_fig_6666666_289147_peg_599) or (SEED_fig_6666666_289147_peg_599 and SEED_fig_6666666_289147_peg_832)
Subsystem: Cofactor and Prosthetic Group Metabolism

1. Thymidylate synthase (FAD dependent), EC 2.1.1.148
   DUMP + H+ + 5,10-Methylenetetrahydrofolate + Nicotinamide adenine dinucleotide phosphate - reduced => DTMP + Nicotinamide adenine dinucleotide phosphate + 5,6,7,8-Tetrahydrofolate  (cytosol)
   Genes: SEED_fig_6666666_289147_peg_1192
Subsystem: Pyrimidine metabolism

1. Thiaminase, EC 3.5.99.2
   H2O + Thiamin => 4-Amino-5-hydroxymethyl-2-methylpyrimidine + 4-Methyl-5-(2-hydroxyethyl)-thiazole + H+  (cytosol)
   Genes: SEED_fig_6666666_289147_peg_2846
Subsystem: Thiamine metabolism

1. Tryptophan transaminase, EC 2.6.1.27
   2-Oxoglutarate + L-Tryptophan <=> L-Glutamate + Indolepyruvate  (cytosol)
   Genes: SEED_fig_6666666_289147_peg_2958 or SEED_fig_6666666_289147_peg_321 or SEED_fig_6666666_289147_peg_3415 or SEED_fig_6666666_289147_peg_3533 or SEED_fig_6666666_289147_peg_534
Subsystem: Tryptophan metabolism

1. Urease, EC 3.5.1.5
   2 H+ + H2O + Urea => CO2 + 2 Ammonium  (cytosol)
   Genes: SEED_fig_6666666_289147_peg_3132 or (SEED_fig_6666666_289147_peg_3132 and SEED_fig_6666666_289147_peg_3138) or (SEED_fig_6666666_289147_peg_3138 and SEED_fig_6666666_289147_peg_3139) or (SEED_fig_6666666_289147_peg_3137 and SEED_fig_6666666_289147_peg_3138 and SEED_fig_6666666_289147_peg_3139) or (SEED_fig_6666666_289147_peg_3132 and SEED_fig_6666666_289147_peg_3133 and SEED_fig_6666666_289147_peg_3134 and SEED_fig_6666666_289147_peg_3137 and SEED_fig_6666666_289147_peg_3138 and SEED_fig_6666666_289147_peg_3139 and SEED_fig_6666666_289147_peg_3140)
Subsystem: UREA CYCLE

1. Urea transport via ABC system (periplasm)
   ATP [cytosol] + H2O [cytosol] + Urea [periplasm] => ADP [cytosol] + H+ [cytosol] + Phosphate [cytosol] + Urea [cytosol]
   Genes: SEED_fig_6666666_289147_peg_2300 and SEED_fig_6666666_289147_peg_3706 and SEED_fig_6666666_289147_peg_3708 and SEED_fig_6666666_289147_peg_3709 and SEED_fig_6666666_289147_peg_3710
Subsystem: Transport, ABC system